. (ModelSEED/MicrobiomeNotebooks): Glycine, serine and threonine metabolism
Organism: Blautia hansenii DSM 20583
17 reactions and 15 genes.
The model file names no subsystems; reactions are grouped by the subsystem or pathway that their identifiers have in BiGG, VMH, KEGG or MetaCyc, so a group may be only a fragment of its pathway.

- ATP + L-Aspartate <=> ADP + 4-Phospho-L-aspartate in the cytosol. ATP:L-aspartate 4-phosphotransferase (EC 2.7.2.4), encoded by KPMKPI_08305 or KPMKPI_08855.
- NADPH + H+ + 4-Phospho-L-aspartate => NADP + Phosphate + L-Aspartate4-semialdehyde in the cytosol. L-Aspartate-4-semialdehyde:NADP+ oxidoreductase (phosphorylating) (EC 1.2.1.11), encoded by KPMKPI_08610.
- NAD + L-Homoserine <=> NADH + H+ + L-Aspartate4-semialdehyde in the cytosol. L-Homoserine:NAD+ oxidoreductase (EC 1.1.1.3), encoded by KPMKPI_11205.
- NADP + L-Homoserine <=> NADPH + H+ + L-Aspartate4-semialdehyde in the cytosol. L-Homoserine:NADP+ oxidoreductase (EC 1.1.1.3), encoded by KPMKPI_11205.
- ATP + Glycerate => ADP + H+ + 3-Phosphoglycerate in the cytosol. ATP:(R)-glycerate 3-phosphotransferase (EC 2.7.1.31), encoded by KPMKPI_13185.
- NAD + 3-Phosphoglycerate <=> NADH + H+ + 3-Phosphonooxypyruvate in the cytosol. 3-Phospho-D-glycerate:NAD+ 2-oxidoreductase (EC 1.1.1.95), encoded by KPMKPI_08300 or KPMKPI_08935 or KPMKPI_10830.
- 2-Oxoglutarate + phosphoserine <=> L-Glutamate + 3-Phosphonooxypyruvate in the cytosol. 3-Phosphoserine:2-oxoglutarate aminotransferase (EC 2.6.1.52), encoded by KPMKPI_08940.
- H2O + O-Phospho-L-homoserine => Phosphate + L-Threonine in the cytosol. O-phospho-L-homoserine phosphate-lyase (adding water;L-threonine-forming) (EC 4.2.3.1, 4.2.99.2), encoded by KPMKPI_06185.
- L-Threonine => NH3 + 2-Oxobutyrate in the cytosol. L-threonine ammonia-lyase (2-oxobutanoate-forming) (EC 4.3.1.19), encoded by KPMKPI_08140.
- L-Threonine <=> Glycine + Acetaldehyde in the cytosol. L-threonine acetaldehyde-lyase (glycine-forming) (EC 4.1.2.5), encoded by KPMKPI_00865.
- L-Allothreonine <=> Glycine + Acetaldehyde in the cytosol. L-Allothreonine acetaldehyde-lyase (EC 4.1.2.48, 4.1.2.49, 4.1.2.5), encoded by KPMKPI_00865.
- NAD + Glycerate <=> NADH + H+ + Hydroxypyruvate in the cytosol. D-Glycerate:NAD+ 2-oxidoreductase (EC 1.1.1.26, 1.1.1.29, 1.1.1.81), encoded by KPMKPI_10830.
- NAD + Choline <=> NADH + H+ + Betaine aldehyde in the cytosol. choline dehydrogenase (EC 1.1.1.1), encoded by KPMKPI_05735.
- H2O + phosphoserine => Phosphate + L-Serine in the cytosol. O-phospho-L-serine phosphohydrolase (EC 3.1.3.3), no gene assigned.
- L-Serine => NH3 + Pyruvate in the cytosol. L-serine ammonia-lyase (EC 4.2.1.13, 4.3.1.17, 4.3.1.19), encoded by KPMKPI_08140 or (KPMKPI_08965 and KPMKPI_08960).
- L-Serine + Tetrahydrofolate => H2O + Glycine + 5-10-Methylenetetrahydrofolate in the cytosol. 5,10-Methylenetetrahydrofolate:glycine hydroxymethyltransferase (EC 2.1.2.1), no gene assigned.
- L-Serine + Indoleglycerol phosphate => H2O + L-Tryptophan + Glyceraldehyde3-phosphate in the cytosol. L-serine hydro-lyase [adding 1-C-(indol-3-yl)glycerol 3-phosphate; L-tryptophan and glyceraldehyde-3-phosphate-forming] (EC 4.2.1.20), no gene assigned.